One subsystem of Rectum.out.p_ctg.gfa.seq.fa.len.linear.fa.bin.1282 (ParkinsonLab/ChickenGIT_modeling), a genome-scale metabolic model of an organism or community that the file does not name: 5 reactions and 1 gene.
The model file names no subsystems; reactions are grouped by the subsystem or pathway that their identifiers have in BiGG, VMH, KEGG or MetaCyc, so a group may be only a fragment of its pathway.

1. alpha-D-Glucose 1-phosphate 1,6-phosphomutase, EC 5.4.2.2, 2.7.5.1
   Glucose-1-phosphate <-> D-glucose-6-phosphate  (cytosol)
   Genes: Rectum_out_p_ctg_gfa_seq_fa_len_linear_f_305369_306673
   KEGG R08639; MetaNetX MNXR102548

2. D-Ribose 1,5-phosphomutase, EC 5.4.2.2, 2.7.5.1
   Ribose 1-phosphate <-> ribose-5-phosphate  (cytosol)
   Genes: Rectum_out_p_ctg_gfa_seq_fa_len_linear_f_305369_306673
   MetaNetX MNXR106810

3. alpha-D-Hexose 1-phosphate 1,6-phosphomutase, EC 5.4.2.2, 2.7.5.1
   alpha-D-Hexose 1-phosphate <-> alpha-D-Hexose 6-phosphate  (cytosol)
   Genes: Rectum_out_p_ctg_gfa_seq_fa_len_linear_f_305369_306673
   KEGG R03319; MetaNetX MNXR108091

4. alpha-D-glucose 1,6-phosphomutase, EC 5.4.2.2, 2.7.5.1
   Glucose-1-phosphate <-> beta-D-Glucose 6-phosphate  (cytosol)
   Genes: Rectum_out_p_ctg_gfa_seq_fa_len_linear_f_305369_306673

5. D-Ribose 1,5-phosphomutase, EC 5.4.2.2, 2.7.5.1
   Ribose 1-phosphate <-> alpha-D-Ribose 5-phosphate  (cytosol)
   Genes: Rectum_out_p_ctg_gfa_seq_fa_len_linear_f_305369_306673

Subsystem: CDP-6-deoxy-D-gulose biosynthesis